Nucleotide metabolism - Leptosomus discolor (cuckoo roller)
KEGG pathway ldi01232
Organism: Leptosomus discolor (cuckoo roller) (Eukaryotes > Animals > Birds > other Telluraves)
Derived from the reference map by orthology, which does not show that the pathway is active here.
Class: Pathway map

Deoxyribonucleotide biosynthesis, ADP/GDP/CDP/UDP => dATP/dGTP/dCTP/dUTP (module M00053, complete in this genome):
Step 1: ADP => dADP. dADP + Thioredoxin disulfide + H2O <=> Thioredoxin + ADP (R02017, EC 1.17.4.1). Catalysed by ribonucleoside-diphosphate reductase subunit M1: RRM1 (104347597); ribonucleoside-diphosphate reductase subunit M2: RRM2 (104340873), RRM2B (104343208).
Step 2: dADP <=> dATP. ATP + dADP <=> ADP + dATP (R01137, EC 2.7.4.6). Catalysed by nucleoside-diphosphate kinase: 104340184, 104346322, NME7 (104347700), NME6 (104353526); adenylate/nucleoside-diphosphate kinase: AK9 (104342014).
Step 3: New starting compound: GDP => dGDP. dGDP + Thioredoxin disulfide + H2O <=> GDP + Thioredoxin (R02019, EC 1.17.4.1). Catalysed by ribonucleoside-diphosphate reductase subunit M1: RRM1; ribonucleoside-diphosphate reductase subunit M2: RRM2, RRM2B.
Step 4: dGDP <=> dGTP. ATP + dGDP <=> ADP + dGTP (R01857, EC 2.7.4.6). Catalysed by nucleoside-diphosphate kinase: 104340184, 104346322, NME7, NME6; adenylate/nucleoside-diphosphate kinase: AK9.
Step 5: New starting compound: CDP => dCDP. dCDP + Thioredoxin disulfide + H2O <=> Thioredoxin + CDP (R02024, EC 1.17.4.1). Catalysed by ribonucleoside-diphosphate reductase subunit M1: RRM1; ribonucleoside-diphosphate reductase subunit M2: RRM2, RRM2B.
Step 6: dCDP <=> dCTP. ATP + dCDP <=> ADP + dCTP (R02326, EC 2.7.4.6). Catalysed by nucleoside-diphosphate kinase: 104340184, 104346322, NME7, NME6; adenylate/nucleoside-diphosphate kinase: AK9.
Step 7: New starting compound: UDP <=> dUDP. dUDP + Thioredoxin disulfide + H2O <=> Thioredoxin + UDP (R02018, EC 1.17.4.1). Catalysed by ribonucleoside-diphosphate reductase subunit M1: RRM1; ribonucleoside-diphosphate reductase subunit M2: RRM2, RRM2B.
Step 8: dUDP <=> dUTP. ATP + dUDP <=> ADP + dUTP (R02331, EC 2.7.4.6). Catalysed by nucleoside-diphosphate kinase: 104340184, 104346322, NME7, NME6; adenylate/nucleoside-diphosphate kinase: AK9.

Pyrimidine deoxyribonucleotide biosynthesis, UDP => dTTP (module M00938, complete in this genome):
Step 1: UDP <=> dUDP. Reaction R02018 (RRM1, RRM2, RRM2B), as in step 7 of module M00053.
Step 2: dUDP <=> dUTP. Reaction R02331 (104340184, 104346322, NME7, NME6, AK9), as in step 8 of module M00053.
Step 3: dUTP => dUMP. dUTP + H2O <=> dUMP + Diphosphate (R02100, EC 3.6.1.23). Catalysed by dUTP diphosphatase: DUT (104352131).
Step 4: dUMP => dTMP. dUMP + 5,10-Methylenetetrahydrofolate <=> Dihydrofolate + dTMP (R02101, EC 2.1.1.45). Catalysed by thymidylate synthase: TYMS (104342354).
Step 5: dTMP => dTDP. ATP + dTMP <=> ADP + dTDP (R02094, EC 2.7.4.9). Catalysed by dTMP kinase: DTYMK (104340990).
Step 6: dTDP <=> dTTP. ATP + dTDP <=> ADP + dTTP (R02093, EC 2.7.4.6). Catalysed by nucleoside-diphosphate kinase: 104340184, 104346322, NME7, NME6; adenylate/nucleoside-diphosphate kinase: AK9.

Adenine ribonucleotide biosynthesis, IMP => ADP,ATP (module M00049, complete in this genome):
Step 1: IMP => N6-(1,2-Dicarboxyethyl)-AMP. GTP + IMP + L-Aspartate <=> GDP + Orthophosphate + N6-(1,2-Dicarboxyethyl)-AMP (R01135, EC 6.3.4.4). Catalysed by adenylosuccinate synthase: ADSS2 (104346459), ADSS1 (104348371).
Step 2: N6-(1,2-Dicarboxyethyl)-AMP => AMP. N6-(1,2-Dicarboxyethyl)-AMP <=> Fumarate + AMP (R01083, EC 4.3.2.2). Catalysed by adenylosuccinate lyase: ADSL (104353353).
Step 3: AMP <=> ADP. ATP + AMP <=> 2 ADP (R00127, EC 2.7.4.3). Catalysed by adenylate kinase: AK2 (104340939), AK7 (104343738), AK8 (104345183), AK4 (104346163), AK1 (104350569); adenylate kinase: AK6 (104349548); adenylate/nucleoside-diphosphate kinase: AK9. Alternatively: Nucleoside triphosphate + AMP <=> NDP + ADP (R00333, EC 2.7.4.10). Catalysed by nucleoside-triphosphate--adenylate kinase: AK3 (104350128).
Step 4: ADP <=> ATP. ATP + NDP <=> ADP + Nucleoside triphosphate (R00331, EC 2.7.4.6). Catalysed by nucleoside-diphosphate kinase: 104340184, 104346322, NME7, NME6; adenylate/nucleoside-diphosphate kinase: AK9.

Guanine ribonucleotide biosynthesis, IMP => GDP,GTP (module M00050, complete in this genome):
Step 1: IMP => Xanthosine 5'-phosphate. IMP + NAD+ + H2O <=> Xanthosine 5'-phosphate + NADH + H+ (R01130, EC 1.1.1.205). Catalysed by IMP dehydrogenase: IMPDH2 (104345697).
Step 2: Xanthosine 5'-phosphate => GMP. ATP + Xanthosine 5'-phosphate + Ammonia <=> AMP + Diphosphate + GMP (R01230, EC 6.3.5.2). Catalysed by GMP synthase (glutamine-hydrolysing): GMPS (104348021). Alternatively: ATP + Xanthosine 5'-phosphate + L-Glutamine + H2O <=> AMP + Diphosphate + GMP + L-Glutamate (R01231, EC 6.3.5.2). Catalysed by GMP synthase (glutamine-hydrolysing): GMPS.
Step 3: GMP <=> GDP. ATP + GMP <=> ADP + GDP (R00332, EC 2.7.4.8). Catalysed by guanylate kinase: GUK1 (104344550).
Step 4: GDP <=> GTP. ATP + GDP <=> ADP + GTP (R00330, EC 2.7.4.6). Catalysed by nucleoside-diphosphate kinase: 104340184, 104346322, NME7, NME6; adenylate/nucleoside-diphosphate kinase: AK9.

Pyrimidine ribonucleotide biosynthesis, UMP => UDP/UTP,CDP/CTP (module M00052, complete in this genome):
Step 1: UMP <=> UDP. ATP + UMP <=> ADP + UDP (R00158, EC 2.7.4.14). Catalysed by UMP-CMP kinase: CMPK1 (104353946).
Step 2: UDP <=> UTP. ATP + UDP <=> ADP + UTP (R00156, EC 2.7.4.6). Catalysed by nucleoside-diphosphate kinase: 104340184, 104346322, NME7, NME6; adenylate/nucleoside-diphosphate kinase: AK9.
Step 3: UTP => CTP. ATP + UTP + Ammonia <=> ADP + Orthophosphate + CTP (R00571, EC 6.3.4.2). Catalysed by CTP synthase: CTPS2 (104344754), CTPS1 (104351468). Alternatively: ATP + UTP + L-Glutamine + H2O <=> ADP + Orthophosphate + CTP + L-Glutamate (R00573, EC 6.3.4.2). Catalysed by CTP synthase: CTPS2, CTPS1.
Step 4: CTP <=> CDP. ATP + CDP <=> ADP + CTP (R00570, EC 2.7.4.6). Catalysed by nucleoside-diphosphate kinase: 104340184, 104346322, NME7, NME6; adenylate/nucleoside-diphosphate kinase: AK9.

Adenine ribonucleotide degradation, AMP => Urate (module M00958, partly present):
Step 1: AMP => IMP. AMP + H2O <=> IMP + Ammonia (R00181, EC 3.5.4.6). Catalysed by AMP deaminase: AMPD1 (104345988), AMPD2 (104346054), AMPD3 (104352500).
Step 2: IMP => Inosine. IMP + H2O <=> Inosine + Orthophosphate (R01126, EC 3.1.3.5). Catalysed by 5'-nucleotidase: NT5C (104340207), NT5C1A (104341848), 104345579, NT5M (104347821), NT5C1B (104350151), NT5C2 (104355057); 5'-nucleotidase: NT5E (104340239).
Step 3: From the substrate of step 1: AMP => Adenosine. AMP + H2O <=> Adenosine + Orthophosphate (R00183, EC 3.1.3.5). Catalysed by 5'-nucleotidase: NT5C, NT5C1A, 104345579, NT5M, NT5C1B, NT5C2; 5'-nucleotidase: NT5E.
Step 4: Adenosine => Inosine. Adenosine + H2O <=> Inosine + Ammonia (R01560, EC 3.5.4.4). Catalysed by adenosine deaminase: ADA (104351151); purine-nucleoside/S-methyl-5'-thioadenosine phosphorylase / adenosine deaminase: LACC1 (104345969); adenosine deaminase CECR1: ADA2 (104343545).
Step 5: Inosine <=> Hypoxanthine. Inosine + Orthophosphate <=> Hypoxanthine + alpha-D-Ribose 1-phosphate (R01863, EC 2.4.2.1). Catalysed by purine-nucleoside phosphorylase: PNP (104344296); purine-nucleoside/S-methyl-5'-thioadenosine phosphorylase / adenosine deaminase: LACC1.
Step 6: Hypoxanthine => Xanthine. Reaction R01768 or R01769. No gene is listed for this step.
Step 7: Xanthine => Urate. Reaction R02103 or R02107. No gene is listed for this step.

Guanine ribonucleotide degradation, GMP => Urate (module M00959, partly present):
Step 1: GMP => Guanosine. GMP + H2O <=> Guanosine + Orthophosphate (R01227, EC 3.1.3.5). Catalysed by 5'-nucleotidase: NT5C, NT5C1A, 104345579, NT5M, NT5C1B, NT5C2; 5'-nucleotidase: NT5E.
Step 2: Guanosine <=> Guanine. Guanosine + Orthophosphate <=> Guanine + alpha-D-Ribose 1-phosphate (R02147, EC 2.4.2.1). Catalysed by purine-nucleoside phosphorylase: PNP; purine-nucleoside/S-methyl-5'-thioadenosine phosphorylase / adenosine deaminase: LACC1.
Step 3: Guanine => Xanthine. Guanine + H2O <=> Xanthine + Ammonia (R01676, EC 3.5.4.3). Catalysed by guanine deaminase: GDA (104353011).
Step 4: Xanthine => Urate. Reaction R02103 or R02107. No gene is listed for this step.

Further reactions:
* ADP => AMP. ADP + H2O <=> AMP + Orthophosphate (R00122, EC 3.6.1.5). Catalysed by apyrase: ENTPD1 (104343075), ENTPD8 (104348775), ENTPD3 (104349163).
* Adenine <=> AMP. AMP + Diphosphate <=> Adenine + 5-Phospho-alpha-D-ribose 1-diphosphate (R00190, EC 2.4.2.7). Catalysed by adenine phosphoribosyltransferase: APRT (104350001).
* Hypoxanthine => IMP. IMP + Diphosphate <=> Hypoxanthine + 5-Phospho-alpha-D-ribose 1-diphosphate (R01132, EC 2.4.2.8). Catalysed by hypoxanthine phosphoribosyltransferase: 104344120, HPRT1 (104346412).
* GDP => GMP. GDP + H2O <=> GMP + Orthophosphate (R00328, EC 3.6.1.5, 3.6.1.6). Catalysed by apyrase: ENTPD1, ENTPD8, ENTPD3; ectonucleoside triphosphate diphosphohydrolase 5/6: ENTPD6 (104341023), ENTPD5 (104344060); soluble calcium-activated nucleotidase 1: CANT1 (104347108); ectonucleoside triphosphate diphosphohydrolase 4: ENTPD4 (104343356).
* GMP => IMP. IMP + Ammonia + NADP+ <=> GMP + NADPH + H+ (R01134, EC 1.7.1.7). Catalysed by GMP reductase: GMPR (104348735).
* Deoxyguanosine => dGMP. ATP + Deoxyguanosine <=> ADP + dGMP (R01967, EC 2.7.1.113). Catalysed by deoxycitidine/deoxyadenosine/deoxyguanosine kinase: 104351336, DCK (104353447); deoxyguanosine kinase: DGUOK (104346749).
* dGMP => Deoxyguanosine. dGMP + H2O <=> Deoxyguanosine + Orthophosphate (R01968, EC 3.1.3.5, 3.1.3.89). Catalysed by 5'-nucleotidase: NT5C, NT5C1A, 104345579, NT5M, NT5C1B, NT5C2; 5'-deoxynucleotidase: HDDC2 (104354060); 5'-nucleotidase: NT5E.
* Deoxyguanosine <=> Guanine. Deoxyguanosine + Orthophosphate <=> Guanine + 2-Deoxy-D-ribose 1-phosphate (R01969, EC 2.4.2.1). Catalysed by purine-nucleoside phosphorylase: PNP.
* Guanine => GMP. GMP + Diphosphate <=> Guanine + 5-Phospho-alpha-D-ribose 1-diphosphate (R01229, EC 2.4.2.8). Catalysed by hypoxanthine phosphoribosyltransferase: 104344120, HPRT1.
* dGMP <=> dGDP. ATP + dGMP <=> ADP + dGDP (R02090, EC 2.7.4.8). Catalysed by guanylate kinase: GUK1.
* CDP => CMP. CDP + H2O <=> CMP + Orthophosphate (R00514, EC 3.6.1.5). Catalysed by apyrase: ENTPD1, ENTPD8, ENTPD3.
* UMP => Uridine. UMP + H2O <=> Uridine + Orthophosphate (R00963, EC 3.1.3.5). Catalysed by 5'-nucleotidase: NT5C, NT5C1A, 104345579, NT5M, NT5C1B, NT5C2; 5'-nucleotidase: NT5E.
* Uridine => UMP. ATP + Uridine <=> ADP + UMP (R00964, EC 2.7.1.48). Catalysed by uridine kinase: UCK1 (104341038), UCKL1 (104349814), UCK2 (104351539).
* Uridine => UMP. GTP + Uridine <=> GDP + UMP (R00968, EC 2.7.1.48). Catalysed by uridine kinase: UCK1, UCKL1, UCK2.
* Uridine <=> Uracil. Uridine + Orthophosphate <=> Uracil + alpha-D-Ribose 1-phosphate (R01876, EC 2.4.2.3). Catalysed by uridine phosphorylase: UPP1 (104350469), UPP2 (104351409).
* CMP => Cytidine. CMP + H2O <=> Cytidine + Orthophosphate (R00511, EC 3.1.3.5, 3.1.3.91). Catalysed by 5'-nucleotidase: NT5C, NT5C1A, 104345579, NT5M, NT5C1B, NT5C2; 5'-nucleotidase: NT5E; 7-methylguanosine nucleotidase: NT5C3B (104345748), NT5C3A (104346986).
* Cytidine => CMP. ATP + Cytidine <=> ADP + CMP (R00513, EC 2.7.1.48). Catalysed by uridine kinase: UCK1, UCKL1, UCK2.
* CMP <=> CDP. ATP + CMP <=> ADP + CDP (R00512, EC 2.7.4.14). Catalysed by UMP-CMP kinase: CMPK1.
* Cytidine => CMP. GTP + Cytidine <=> GDP + CMP (R00517, EC 2.7.1.48). Catalysed by uridine kinase: UCK1, UCKL1, UCK2.
* Cytidine => Uridine. Cytidine + H2O <=> Uridine + Ammonia (R01878, EC 3.5.4.5). Catalysed by cytidine deaminase: CDA (104345669).
* dCMP => dUMP. dCMP + H2O <=> dUMP + Ammonia (R01663, EC 3.5.4.12). Catalysed by dCMP deaminase: DCTD (104351761).
* dUMP => dUDP. ATP + dUMP <=> ADP + dUDP (R02098, EC 2.7.4.9). Catalysed by dTMP kinase: DTYMK.
* dUMP => Deoxyuridine. dUMP + H2O <=> Deoxyuridine + Orthophosphate (R02102, EC 3.1.3.5, 3.1.3.89). Catalysed by 5'-nucleotidase: NT5C, NT5C1A, 104345579, NT5M, NT5C1B, NT5C2; 5'-deoxynucleotidase: HDDC2; 5'-nucleotidase: NT5E.
* Deoxyuridine => dUMP. ATP + Deoxyuridine <=> ADP + dUMP (R02099, EC 2.7.1.21). Catalysed by thymidine kinase: TK1 (104340319), TK2 (104341868).
* dCMP => Deoxycytidine. dCMP + H2O <=> Deoxycytidine + Orthophosphate (R01664, EC 3.1.3.5, 3.1.3.89). Catalysed by 5'-nucleotidase: NT5C, NT5C1A, 104345579, NT5M, NT5C1B, NT5C2; 5'-deoxynucleotidase: HDDC2; 5'-nucleotidase: NT5E.
* Deoxycytidine => dCMP. ATP + Deoxycytidine <=> ADP + dCMP (R01666, EC 2.7.1.74). Catalysed by deoxycitidine/deoxyadenosine/deoxyguanosine kinase: 104351336, DCK.
* dCMP <=> dCDP. ATP + dCMP <=> ADP + dCDP (R01665, EC 2.7.4.14). Catalysed by UMP-CMP kinase: CMPK1.
* Deoxycytidine => Deoxyuridine. Deoxycytidine + H2O <=> Deoxyuridine + Ammonia (R02485, EC 3.5.4.5). Catalysed by cytidine deaminase: CDA.
* dTMP => Thymidine. dTMP + H2O <=> Thymidine + Orthophosphate (R01569, EC 3.1.3.5, 3.1.3.89). Catalysed by 5'-nucleotidase: NT5C, NT5C1A, 104345579, NT5M, NT5C1B, NT5C2; 5'-deoxynucleotidase: HDDC2; 5'-nucleotidase: NT5E.
* Thymidine => dTMP. ATP + Thymidine <=> ADP + dTMP (R01567, EC 2.7.1.21). Catalysed by thymidine kinase: TK1, TK2.
* dTDP => dTMP. dTDP + H2O <=> dTMP + Orthophosphate (R02092, EC 3.6.1.5). Catalysed by apyrase: ENTPD1, ENTPD8, ENTPD3.
* dTTP => dTDP. dTTP + H2O <=> dTDP + Orthophosphate (R02095, EC 3.6.1.5). Catalysed by apyrase: ENTPD1, ENTPD8, ENTPD3.
* dTTP => dTMP. dTTP + H2O <=> dTMP + Diphosphate (R11323, EC 3.6.1.9, 3.6.1.-). Catalysed by ectonucleotide pyrophosphatase/phosphodiesterase family member 1/3: ENPP3 (104340952), ENPP1 (104343639); putative bifunctional nucleoside triphosphate pyrophosphatase / methyltransferase: ASMTL (104339988).
* Adenosine <=> AMP. ATP + Adenosine <=> ADP + AMP (R00185, EC 2.7.1.20). Catalysed by adenosine kinase: ADK (104352510).
* Adenosine <=> Adenine. Adenosine + Orthophosphate <=> Adenine + alpha-D-Ribose 1-phosphate (R01561, EC 2.4.2.1). Catalysed by purine-nucleoside phosphorylase: PNP; purine-nucleoside/S-methyl-5'-thioadenosine phosphorylase / adenosine deaminase: LACC1.
* Xanthine => Xanthosine 5'-phosphate. Xanthosine 5'-phosphate + Diphosphate <=> Xanthine + 5-Phospho-alpha-D-ribose 1-diphosphate (R02142, EC 2.4.2.8). Catalysed by hypoxanthine phosphoribosyltransferase: 104344120, HPRT1.
* Xanthosine 5'-phosphate => Xanthosine. Xanthosine 5'-phosphate + H2O <=> Xanthosine + Orthophosphate (R02719, EC 3.1.3.5). Catalysed by 5'-nucleotidase: NT5C, NT5C1A, 104345579, NT5M, NT5C1B, NT5C2; 5'-nucleotidase: NT5E.
* Xanthosine <=> Xanthine. Xanthosine + Orthophosphate <=> Xanthine + alpha-D-Ribose 1-phosphate (R02297, EC 2.4.2.1). Catalysed by purine-nucleoside phosphorylase: PNP.
* ATP => ADP. ATP + H2O <=> ADP + Orthophosphate (R00086, EC 3.6.1.15, 3.6.1.5, 3.6.1.-). Catalysed by adenosinetriphosphatase: ENTPD2 (104340360); apyrase: ENTPD1, ENTPD8, ENTPD3; nucleoside-triphosphatase: NTPCR (104347800).
* ATP => AMP. ATP + H2O <=> AMP + Diphosphate (R00087, EC 3.6.1.9). Catalysed by ectonucleotide pyrophosphatase/phosphodiesterase family member 1/3: ENPP3, ENPP1.
* GTP => GDP. GTP + H2O <=> GDP + Orthophosphate (R00335, EC 3.6.1.5). Catalysed by apyrase: ENTPD1, ENTPD8, ENTPD3.
* GTP => GMP. GTP + H2O <=> GMP + Diphosphate (R00426, EC 3.6.1.9). Catalysed by ectonucleotide pyrophosphatase/phosphodiesterase family member 1/3: ENPP3, ENPP1.
* UTP => UDP. UTP + H2O <=> UDP + Orthophosphate (R00159, EC 3.6.1.5). Catalysed by apyrase: ENTPD1, ENTPD8, ENTPD3.
* UTP => UMP. UTP + H2O <=> UMP + Diphosphate (R00662, EC 3.6.1.9, 3.6.1.-). Catalysed by ectonucleotide pyrophosphatase/phosphodiesterase family member 1/3: ENPP3, ENPP1; putative bifunctional nucleoside triphosphate pyrophosphatase / methyltransferase: ASMTL.
* CTP => CMP. CTP + H2O <=> CMP + Diphosphate (R00515, EC 3.6.1.9, 3.6.1.-). Catalysed by ectonucleotide pyrophosphatase/phosphodiesterase family member 1/3: ENPP3, ENPP1; putative bifunctional nucleoside triphosphate pyrophosphatase / methyltransferase: ASMTL.
* CTP => CDP. CTP + H2O <=> CDP + Orthophosphate (R00569, EC 3.6.1.5). Catalysed by apyrase: ENTPD1, ENTPD8, ENTPD3.
* XTP => Xanthosine 5'-phosphate. XTP + H2O <=> Xanthosine 5'-phosphate + Diphosphate (R02720, EC 3.6.1.66). Catalysed by XTP/dITP diphosphohydrolase: ITPA (104347843).
* dIDP <=> dITP. ATP + dIDP <=> ADP + dITP (R03530, EC 2.7.4.6). Catalysed by nucleoside-diphosphate kinase: 104340184, 104346322, NME7, NME6; adenylate/nucleoside-diphosphate kinase: AK9.
* dITP => 2'-Deoxyinosine 5'-phosphate. dITP + H2O <=> 2'-Deoxyinosine 5'-phosphate + Diphosphate (R03531, EC 3.6.1.66). Catalysed by XTP/dITP diphosphohydrolase: ITPA.
* 2'-Deoxyinosine 5'-phosphate => Deoxyinosine. 2'-Deoxyinosine 5'-phosphate + H2O <=> Deoxyinosine + Orthophosphate (R12958, EC 3.1.3.5, 3.1.3.89). Catalysed by 5'-nucleotidase: NT5C, NT5C1A, 104345579, NT5M, NT5C1B, NT5C2; 5'-deoxynucleotidase: HDDC2; 5'-nucleotidase: NT5E.
* Deoxyinosine <=> Hypoxanthine. Deoxyinosine + Orthophosphate <=> Hypoxanthine + 2-Deoxy-D-ribose 1-phosphate (R02748, EC 2.4.2.1). Catalysed by purine-nucleoside phosphorylase: PNP.
* ITP => IDP. ITP + H2O <=> IDP + Orthophosphate (R00719, EC 3.6.1.5). Catalysed by apyrase: ENTPD1, ENTPD8, ENTPD3.
* IDP <=> ITP. ATP + IDP <=> ADP + ITP (R00722, EC 2.7.4.6). Catalysed by nucleoside-diphosphate kinase: 104340184, 104346322, NME7, NME6; adenylate/nucleoside-diphosphate kinase: AK9.
* IDP => IMP. IDP + H2O <=> IMP + Orthophosphate (R00961, EC 3.6.1.5, 3.6.1.6). Catalysed by apyrase: ENTPD1, ENTPD8, ENTPD3; ectonucleoside triphosphate diphosphohydrolase 5/6: ENTPD6, ENTPD5; soluble calcium-activated nucleotidase 1: CANT1; ectonucleoside triphosphate diphosphohydrolase 4: ENTPD4.
* dAMP <=> dADP. ATP + dAMP <=> ADP + dADP (R01547, EC 2.7.4.3). Catalysed by adenylate kinase: AK2, AK7, AK8, AK4, AK1; adenylate kinase: AK6; adenylate/nucleoside-diphosphate kinase: AK9.
* dAMP => Deoxyadenosine. dAMP + H2O <=> Deoxyadenosine + Orthophosphate (R02088, EC 3.1.3.5, 3.1.3.89). Catalysed by 5'-nucleotidase: NT5C, NT5C1A, 104345579, NT5M, NT5C1B, NT5C2; 5'-deoxynucleotidase: HDDC2; 5'-nucleotidase: NT5E.
* Deoxyadenosine => dAMP. ATP + Deoxyadenosine <=> ADP + dAMP (R02089, EC 2.7.1.76). Catalysed by deoxycitidine/deoxyadenosine/deoxyguanosine kinase: 104351336, DCK.
* Deoxyadenosine => Deoxyinosine. Deoxyadenosine + H2O <=> Deoxyinosine + Ammonia (R02556, EC 3.5.4.4). Catalysed by adenosine deaminase: ADA; adenosine deaminase CECR1: ADA2.
* Deoxyadenosine <=> Adenine. Deoxyadenosine + Orthophosphate <=> Adenine + 2-Deoxy-D-ribose 1-phosphate (R02557, EC 2.4.2.1). Catalysed by purine-nucleoside phosphorylase: PNP.

Modules complete in this genome:
* Adenine ribonucleotide biosynthesis, IMP => ADP,ATP (M00049)
* Guanine ribonucleotide biosynthesis, IMP => GDP,GTP (M00050)
* Pyrimidine ribonucleotide biosynthesis, UMP => UDP/UTP,CDP/CTP (M00052)
* Deoxyribonucleotide biosynthesis, ADP/GDP/CDP/UDP => dATP/dGTP/dCTP/dUTP (M00053)
* Pyrimidine deoxyribonucleotide biosynthesis, UDP => dTTP (M00938)
